Inositol phosphate metabolism in Acidobacterium capsulatum ATCC 51196
Subsystem of KBase model GCF_000022565.1, a genome-scale metabolic model of Acidobacterium capsulatum ATCC 51196. It holds 3 reactions and 2 genes.
The model file names no subsystems; reactions are grouped by the subsystem or pathway that their identifiers have in BiGG, VMH, KEGG or MetaCyc, so a group may be only a fragment of its pathway.

- H2O + Inositol 1-phosphate => Phosphate + L-Inositol in the cytosol. 1D-myo-Inositol 1-phosphate phosphohydrolase (EC 3.1.3.25), encoded by ACP_RS04520.
- Inositol 1-phosphate <=> D-glucose-6-phosphate in the cytosol. myo-Inositol-1-phosphate synthase, encoded by ACP_RS03380.
- H2O + Inositol 4-phosphate => Phosphate + L-Inositol in the cytosol. 1D-myo-Inositol 4-phosphate phosphohydrolase (EC 3.1.3.25), encoded by ACP_RS04520.

Genes: ACP_RS04520, ACP_RS03380